Cardiolipin Biosynthesis CL(18:0/20:3(11Z,14Z,17Z)/16:0/18:1(9Z)) (SMP0213195)

Organism: Homo sapiens
Category: Metabolite Pathway / Metabolic

Summary
Cardiolipin (CL) is an important component of the inner mitochondrial membrane where it constitutes about 20% of the total lipid composition. It is essential for the optimal function of numerous enzymes that are involved in mitochondrial energy metabolism (Wikipedia). Cardiolipin biosynthesis occurs mainly in the mitochondria, but there also exists an alternative synthesis route for CDP-diacylglycerol that takes place in the endoplasmic reticulum. This second route may supplement this pathway. All membrane-localized enzymes are coloured dark green in the image. First, dihydroxyacetone phosphate (or glycerone phosphate) from glycolysis is used by the cytosolic enzyme glycerol-3-phosphate dehydrogenase [NAD(+)] to synthesize sn-glycerol 3-phosphate. Second, the mitochondrial outer membrane enzyme glycerol-3-phosphate acyltransferase esterifies an acyl-group to the sn-1 position of sn-glycerol 3-phosphate to form 1-acyl-sn-glycerol 3-phosphate (lysophosphatidic acid or LPA). Third, the enzyme 1-acyl-sn-glycerol-3-phosphate acyltransferase converts LPA into phosphatidic acid (PA or 1,2-diacyl-sn-glycerol 3-phosphate) by esterifying an acyl-group to the sn-2 position of the glycerol backbone. PA is then transferred to the inner mitochondrial membrane to continue cardiolipin synthesis. Fourth, magnesium-dependent phosphatidate cytidylyltransferase catalyzes the conversion of PA into CDP-diacylglycerol. Fifth, CDP-diacylglycerol--glycerol-3-phosphate 3-phosphatidyltransferase synthesizes phosphatidylglycerophosphate (PGP). Sixth, phosphatidylglycerophosphatase and protein-tyrosine phosphatase dephosphorylates PGP to form phosphatidylglycerol (PG). Last, cardiolipin synthase catalyzes the synthesis of cardiolipin by transferring a phosphatidyl group from a second CDP-diacylglycerol to PG. It requires a divalent metal cation cofactor.

Reactions among these elements
1. Dihydroxyacetone phosphate + NADH => Glycerol 3-phosphate + NAD; catalysed by Glycerol-3-phosphate dehydrogenase [NAD(+)], cytoplasmic (GPD1)

Proteins
Glycerol-3-phosphate dehydrogenase [NAD(+)], cytoplasmic (GPD1, P21695); 1-Acyl-sn-glycerol-3-phosphate acyltransferase epsilon (AGPAT5, Q9NUQ2); Phosphatidate cytidylyltransferase 2 (CDS2, O95674); CDP-diacylglycerol--glycerol-3-phosphate 3-phosphatidyltransferase, mitochondrial (PGS1, Q32NB8); Phosphatidylglycerophosphatase and protein-tyrosine phosphatase 1 (PTPMT1, Q8WUK0); Cardiolipin synthase (CRLS1, Q9UJA2); Glycerol-3-phosphate acyltransferase

Genes in the diagram
GPAM

Metabolites
CDP-DG(16:0/18:1(9Z)); Coenzyme A; Cytidine monophosphate; Cytidine triphosphate; Dihydroxyacetone phosphate; Eicosatrienoyl-CoA; Glycerol 3-phosphate; Heptadecanoyl-CoA; Hydrogen Ion; LysoPA(18:0/0:0); NAD; NADH; PG(16:0/16:0); Phosphate; Pyrophosphate; Water

References
PMID 16678169, PMID 21173190, PMID 22409430, PMID 18238778, PMID 24549054, PMID 7772607, PMID 14702039, PMID 17974005